One subsystem of Brevundimonas-naejangsanensis (paromita98/RECONSTRUCTION-OF-GENOME-SCALE-METABOLIC-MODEL), a genome-scale metabolic model of Brevundimonas naejangsanensis: 4 reactions and 1 gene.

1. acetyl-CoA:L-serine O-acetyltransferase, EC 2.3.1.30
   Acetyl-CoA + L-Serine -> CoA + O-Acetyl-L-serine  (cytosol)
   Genes: NZ_CP032707_1_2216846_2217652

2. Glutathione:protein-disulfide oxidoreductase, EC 1.8.4.2
   2 GSH + Insulin <-> Oxidized glutathione + Insulin dithiol  (cytosol)

3. Glutathione:protein-disulfide oxidoreductase, EC 1.8.4.2
   Oxidized glutathione + Protein dithiol <-> 2 GSH + Protein disulfide  (cytosol)

4. glutaredoxin reductase, EC 1.8.4.2
   2 GSH + glutaredoxin (oxidized) <-> Oxidized glutathione + glutaredoxin (reduced)  (cytosol)

Subsystem: L-cysteine biosynthesis VII (from S-sulfo-L-cysteine)